# ABC transporters - Rhizobium sp. SL42
KEGG pathway rhiu02010
Organism: Rhizobium sp. SL42 (Prokaryotes > Bacteria > Alphaproteobacteria > Rhizobium)
Genes are placed on KEGG's reference pathway by orthology. The organism may not use every step.
Only part of this genome's gene assignments is listed here.
Class: Environmental Information Processing > Membrane transport

The ATP-binding cassette (ABC) transporters form one of the largest known protein families, and are widespread in bacteria, archaea, and eukaryotes. They couple ATP hydrolysis to active transport of a wide variety of substrates such as ions, sugars, lipids, sterols, peptides, proteins, and drugs. The structure of a prokaryotic ABC transporter usually consists of three components; typically two integral membrane proteins each having six transmembrane segments, two peripheral proteins that bind and hydrolyze ATP, and a periplasmic (or lipoprotein) substrate-binding protein. Many of the genes for the three components form operons as in fact observed in many bacterial and archaeal genomes. On the other hand, in a typical eukaryotic ABC transporter, the membrane spanning protein and the ATP-binding protein are fused, forming a multi-domain protein with the membrane-spanning domain (MSD) and the nucleotide-binding domain (NBD).

## Interactions and regulation (reference wiring, genes placed by orthology)
* Key: -> activation, -| inhibition, => induced expression, =| repressed expression, --- binding, -+- dissociation, ..> indirect effect, -/- lost interaction, ... state change.
* Orthophosphoric monoester is linked to the complex of phnC + phnD (relation type not given)
* Melibiose/Raffinose/Isomaltotriose is linked to IM739_19600 [msmF] (relation type not given)
* Urea is linked to the complex of urtE + urtD + urtC (relation type not given)
* D-Fructose is linked to IM739_05195 [frcC] (relation type not given)
* D-Rhamnose is linked to rhaS (relation type not given)

## Genes
* phnC (IM739_03630): phosphonate transport system ATP-binding protein [K02041; EC 7.3.2.2]
* phnD (IM739_03625): phosphonate transport system substrate-binding protein [K02044]
* IM739_19600: sugar ABC transporter permease [K10118]
* IM739_05195: ABC transporter permease [K10553]
* rhaS (IM739_00305): rhamnose transport system substrate-binding protein [K10559]
* urtC (IM739_16690): urea transport system permease protein [K11961]
* urtD (IM739_16685): urea transport system ATP-binding protein [K11962]
* urtE (IM739_16680): urea transport system ATP-binding protein [K11963]
* IM739_09430: ABC transporter ATP-binding protein/permease [K24821]
